One subsystem of Pseudomonas_SEED_model (SystemsBioinformatics/pub-data), a genome-scale metabolic model of Pseudomonas putida KT2440: 22 reactions and 17 genes.
The model file names no subsystems; reactions are grouped by the subsystem or pathway that their identifiers have in BiGG, VMH, KEGG or MetaCyc, so a group may be only a fragment of its pathway.

1. Acyl carrier protein acetyltransferase
   H+ + CoA + hexadecanoyl-acp <=> ACP + Palmitoyl-CoA  (cytosol_0)
   Genes: PP_1913
   Note: PROTEIN_ASSOCIATION:PP_1913

2. Malonyl CoA acyl carrier protein S malonyltransferase, EC 2.3.1.39, 2.3.1.85, 2.3.1.86
   H+ + ACP + Malonyl-CoA <=> CoA + Malonyl-acyl-carrierprotein-  (cytosol_0)
   Genes: PP_1913
   Note: PROTEIN_ASSOCIATION:PP_1913

3. butyryl acyl carrier protein malonyl acyl carrier protein C acyltransferase decarboxylating, EC 2.3.1.179, 2.3.1.180, 2.3.1.41
   Malonyl-acyl-carrierprotein- + Butyryl-ACP => CO2 + ACP + 3-Oxohexanoyl-[acp]  (cytosol_0)
   Genes: (PP_1916 and PP_4379) or PP_4175
   Note: PROTEIN_ASSOCIATION:((PP_1916 and PP_4379) or PP_4175)

4. 3R 3 Hydroxyhexanoyl acyl carrier protein NADP plus oxidoreductase, EC 1.1.1.100, 2.3.1.85, 2.3.1.86
   NADP + D-3-Hydroxyhexanoyl-[acp] <=> NADPH + 3-Oxohexanoyl-[acp]  (cytosol_0)
   Genes: PP_2540 or PP_1914 or PP_2783
   Note: PROTEIN_ASSOCIATION:(PP_2540 or PP_1914 or PP_2783)

5. R08157, EC 3.1.2.-, 3.1.2.14
   H2O + Octanoyl-ACP <=> H+ + ACP + octanoate  (cytosol_0)
   Genes: PP_1617
   Note: PROTEIN_ASSOCIATION:PP_1617

6. acetyl CoA acyl carrier protein S acetyltransferase, EC 2.3.1.179, 2.3.1.180, 2.3.1.38
   Acetyl-CoA + ACP <=> CoA + Acetyl-ACP  (cytosol_0)
   Genes: PP_4379 and PP_1916
   Note: PROTEIN_ASSOCIATION:(PP_4379 and PP_1916)

7. Acyl acyl carrier protein malonyl acyl carrier protein C acyltransferase decarboxylating, EC 2.3.1.179, 2.3.1.180, 2.3.1.41
   Malonyl-acyl-carrierprotein- + Acetyl-ACP => CO2 + ACP + Acetoacetyl-ACP  (cytosol_0)
   Genes: (PP_4379 and PP_1916) or PP_4175
   Note: PROTEIN_ASSOCIATION:((PP_4379 and PP_1916) or PP_4175)

8. 3R 3 Hydroxybutanoyl acyl carrier protein NADP plus oxidoreductase, EC 1.1.1.100, 2.3.1.85, 2.3.1.86
   NADP + (R)-3-Hydroxybutanoyl-[acyl-carrier protein] <=> NADPH + Acetoacetyl-ACP  (cytosol_0)
   Genes: PP_2783 or PP_1914 or PP_2540
   Note: PROTEIN_ASSOCIATION:(PP_2783 or PP_1914 or PP_2540)

9. R08158, EC 3.1.2.-, 3.1.2.14
   H2O + Decanoyl-ACP <=> H+ + ACP + Decanoate  (cytosol_0)
   Genes: PP_1617
   Note: PROTEIN_ASSOCIATION:PP_1617

10. hexanoyl acyl carrier protein malonyl acyl carrier protein C acyltransferase decarboxylating, EC 2.3.1.179, 2.3.1.180, 2.3.1.41
   H+ + Malonyl-acyl-carrierprotein- + Hexanoyl-ACP => CO2 + ACP + 3-oxooctanoyl-acp  (cytosol_0)
   Genes: (PP_1916 and PP_4379) or PP_4175
   Note: PROTEIN_ASSOCIATION:((PP_1916 and PP_4379) or PP_4175)

11. 3R 3 Hydroxyoctanoyl acyl carrier protein NADP plus oxidoreductase, EC 1.1.1.100, 2.3.1.85, 2.3.1.86
   NADP + (R)-3-Hydroxyoctanoyl-[acyl-carrier protein] <=> H+ + NADPH + 3-oxooctanoyl-acp  (cytosol_0)
   Genes: PP_2783 or PP_1914 or PP_2540
   Note: PROTEIN_ASSOCIATION:(PP_2783 or PP_1914 or PP_2540)

12. Decanoyl acyl carrier protein malonyl acyl carrier protein C acyltransferase decarboxylating, EC 2.3.1.179, 2.3.1.180, 2.3.1.41
   Malonyl-acyl-carrierprotein- + Decanoyl-ACP => CO2 + ACP + 3-oxododecanoyl-acp  (cytosol_0)
   Genes: (PP_1916 and PP_4379) or PP_4175
   Note: PROTEIN_ASSOCIATION:((PP_1916 and PP_4379) or PP_4175)

13. 3R 3 Hydroxydodecanoyl acyl carrier protein NADP plus oxidoreductase, EC 1.1.1.100, 2.3.1.85, 2.3.1.86
   NADP + D-3-Hydroxydodecanoyl-[acp] <=> NADPH + 3-oxododecanoyl-acp  (cytosol_0)
   Genes: PP_2783 or PP_1914 or PP_2540
   Note: PROTEIN_ASSOCIATION:(PP_2783 or PP_1914 or PP_2540)

14. dodecanoyl acyl carrier protein malonyl acyl carrier protein C acyltransferase decarboxylating, EC 2.3.1.179, 2.3.1.180, 2.3.1.41
   Malonyl-acyl-carrierprotein- + Dodecanoyl-ACP => CO2 + ACP + 3-oxotetradecanoyl-acp  (cytosol_0)
   Genes: (PP_1916 and PP_4379) or PP_4175
   Note: PROTEIN_ASSOCIATION:((PP_1916 and PP_4379) or PP_4175)

15. 3R 3 Hydroxytetradecanoyl acyl carrier protein NADP plus oxidoreductase, EC 1.1.1.100, 2.3.1.85, 2.3.1.86
   NADP + HMA <=> NADPH + 3-oxotetradecanoyl-acp  (cytosol_0)
   Genes: PP_1914 or PP_2783 or PP_2540
   Note: PROTEIN_ASSOCIATION:(PP_1914 or PP_2783 or PP_2540)

16. Tetradecanoyl acyl carrier protein malonyl acyl carrier protein C acyltransferase decarboxylating, EC 2.3.1.179, 2.3.1.180, 2.3.1.41
   Myristoyl-ACP + Malonyl-acyl-carrierprotein- => CO2 + ACP + 3-oxohexadecanoyl-acp  (cytosol_0)
   Genes: (PP_4379 and PP_1916) or PP_4175
   Note: PROTEIN_ASSOCIATION:((PP_4379 and PP_1916) or PP_4175)

17. 3R 3 Hydroxypalmitoyl acyl carrier protein NADP plus oxidoreductase, EC 1.1.1.100, 2.3.1.85, 2.3.1.86
   NADP + R-3-hydroxypalmitoyl-acyl-carrierprotein- <=> NADPH + 3-oxohexadecanoyl-acp  (cytosol_0)
   Genes: PP_2783 or PP_1914 or PP_2540
   Note: PROTEIN_ASSOCIATION:(PP_2783 or PP_1914 or PP_2540)

18. Octanoyl acyl carrier protein malonyl acyl carrier protein C acyltransferase decarboxylating, EC 2.3.1.179, 2.3.1.180, 2.3.1.41
   Malonyl-acyl-carrierprotein- + Octanoyl-ACP => CO2 + ACP + 3-oxodecanoyl-acp  (cytosol_0)
   Genes: (PP_4379 and PP_1916) or PP_4175
   Note: PROTEIN_ASSOCIATION:((PP_4379 and PP_1916) or PP_4175)

19. 3R 3 Hydroxydecanoyl acyl carrier protein NADP plus oxidoreductase, EC 1.1.1.100, 2.3.1.85, 2.3.1.86
   NADP + (R)-3-Hydroxydecanoyl-[acyl-carrier protein] <=> H+ + NADPH + 3-oxodecanoyl-acp  (cytosol_0)
   Genes: PP_2540 or PP_1914 or PP_2783
   Note: PROTEIN_ASSOCIATION:(PP_2540 or PP_1914 or PP_2783)

20. R07764, EC 4.2.1.-
   3-Hydroxystearoyl-[acp] <=> H2O + (2E)-Octadecenoyl-[acp]  (cytosol_0)
   Genes: PP_3358
   Note: PROTEIN_ASSOCIATION:PP_3358

21. Palmitate CoA ligase AMP forming, EC 6.2.1.3
   ATP + CoA + Palmitate => PPi + H+ + AMP + Palmitoyl-CoA  (cytosol_0)
   Genes: (PP_4550 or PP_3458 or PP_2766 or PP_2038 or PP_4549 or PP_2709) or PP_4063
   Note: PROTEIN_ASSOCIATION:((PP_4550 or PP_3458 or PP_2766 or PP_2038 or PP_4549 or PP_2709) or PP_4063)

22. Acetyl CoA carbon dioxide ligase ADP forming, EC 6.4.1.2
   ATP + Acetyl-CoA + H2CO3 <=> H+ + ADP + Phosphate + Malonyl-CoA  (cytosol_0)
   Genes: PP_2237
   Note: PROTEIN_ASSOCIATION:PP_2237

Genes: PP_1916, PP_4379, PP_4175, PP_1913, PP_2783, PP_1914, PP_2540, PP_3358, PP_1617, PP_4550, PP_3458, PP_2766, PP_2038, PP_4549, PP_2709, PP_4063, PP_2237

Subsystem: Fatty acid biosynthesis